phosphopantothenate biosynthesis I in an organism or community that the file does not name
Subsystem of LF82 (PaulineGHG/aucomana), a genome-scale metabolic model of an organism or community that the file does not name. It holds 4 reactions and 5 genes.

reaction | equation | compartment | EC | gene rule | PMID
3-methyl-2-oxobutanoate hydroxymethyltransferase | a 5,10-methylenetetrahydrofolate + H2O + 3-methyl-2-oxobutanoate <=> 2-dehydropantoate + a tetrahydrofolate | cytosol | - | LF82_1592 | -
2-dehydropantoate 2-reductase | H+ + 2-dehydropantoate + NADPH => (R)-pantoate + NADP+ | cytosol | - | LF82_1595 | -
Pantoate--beta-alanine ligase | β-alanine + ATP + (R)-pantoate => H+ + (R)-pantothenate + diphosphate + AMP | cytosol | - | LF82_1593 | -
Pantothenate kinase | (R)-pantothenate + ATP => H+ + (R)-4'-phosphopantothenate + ADP | cytosol | - | (LF82_3182) or (LF82_0330) | -